AGORA2 Escherichia coli TW00353: Transport, periplasmatic (part 1 of 5)
Organism: Escherichia coli TW00353
1140 reactions.

1. 1,5-Diaminopentane diffusion extracellular to periplasm
   1,5-Diaminopentane [extracellular space] <-> 1,5-Diaminopentane [periplasm]

2. Lysine/Cadaverine antiporter, periplasmatic
   1,5-Diaminopentane [cytosol] + H+ [periplasm] + L-lysine [periplasm] <-> 1,5-Diaminopentane [periplasm] + H+ [cytosol] + L-lysine [cytosol]

3. L-lysine reversible transport via proton symport, periplasmatic
   H+ [periplasm] + L-lysine [periplasm] <-> H+ [cytosol] + L-lysine [cytosol]

4. L-lysine transport out via proton antiport (cytoplasm to extracellular), periplasmatic
   H+ [periplasm] + L-lysine [cytosol] -> H+ [cytosol] + L-lysine [periplasm]

5. L-lysine diffusion extracellular to periplasm
   L-lysine [extracellular space] <-> L-lysine [periplasm]

6. 1,5-Diaminopentane (cadaverine) export, periplasmatic
   1,5-Diaminopentane [cytosol] -> 1,5-Diaminopentane [periplasm]

7. 1-hydroxy S-ibuprofen-glucuronide diffusion extracellular to periplasm
   1-hydroxy S-ibuprofen-glucuronide [extracellular space] <-> 1-hydroxy S-ibuprofen-glucuronide [periplasm]

8. Glucuronate transport in via proton symport (in),1-hydroxy S-ibuprofen-glucuronide, periplasmatic
   1-hydroxy S-ibuprofen-glucuronide [periplasm] + H+ [periplasm] -> 1-hydroxy S-ibuprofen-glucuronide [cytosol] + H+ [cytosol]

9. beta-glucuronidase reaction product export,1-hydroxy S-ibuprofen, periplasmatic
   1-hydroxy S-ibuprofen [cytosol] -> 1-hydroxy S-ibuprofen [periplasm]

10. 1-hydroxy S-ibuprofen diffusion extracellular to periplasm
   1-hydroxy S-ibuprofen [extracellular space] <-> 1-hydroxy S-ibuprofen [periplasm]

11. 1-OH-midazolam-glucuronide diffusion extracellular to periplasm
   1-OH-midazolam-glucuronide [extracellular space] <-> 1-OH-midazolam-glucuronide [periplasm]

12. Glucuronate transport in via proton symport 1-OH-midazolam-glucuronide, periplasmatic
   1-OH-midazolam-glucuronide [periplasm] + H+ [periplasm] -> 1-OH-midazolam-glucuronide [cytosol] + H+ [cytosol]

13. beta-glucuronidase reaction product export 1-OH-midazolam, periplasmatic
   1-OH-midazolam [cytosol] -> 1-OH-midazolam [periplasm]

14. 1-OH-midazolam diffusion extracellular to periplasm
   1-OH-midazolam [extracellular space] <-> 1-OH-midazolam [periplasm]

15. 2-Dehydro-3-deoxy-D-gluconate diffusion extracellular to periplasm
   2-Dehydro-3-deoxy-D-gluconate [extracellular space] <-> 2-Dehydro-3-deoxy-D-gluconate [periplasm]

16. 2-dehydro-3-deoxy-D-gluconate transport via proton symport, reversible, periplasmatic
   2-Dehydro-3-deoxy-D-gluconate [periplasm] + H+ [periplasm] <-> 2-Dehydro-3-deoxy-D-gluconate [cytosol] + H+ [cytosol]

17. 2-Demethylmenaquinone 8 diffusion extracellular to periplasm
   2-Demethylmenaquinone 8 [extracellular space] <-> 2-Demethylmenaquinone 8 [periplasm]

18. 2-Demethylmenaquinone 8 uptake via ABC transporter, periplasmatic
   2-Demethylmenaquinone 8 [periplasm] + ATP [cytosol] + H2O [cytosol] -> 2-Demethylmenaquinone 8 [cytosol] + ADP [cytosol] + H+ [cytosol] + phosphate [cytosol]

19. 2-hydroxy-atorvastatin-acyl-glucuronide diffusion extracellular to periplasm
   2-hydroxy-atorvastatin-acyl-glucuronide [extracellular space] <-> 2-hydroxy-atorvastatin-acyl-glucuronide [periplasm]

20. Glucuronate transport in via proton symport 2-hydroxy-atorvastatin-acyl-glucuronide, periplasmatic
   2-hydroxy-atorvastatin-acyl-glucuronide [periplasm] + H+ [periplasm] -> 2-hydroxy-atorvastatin-acyl-glucuronide [cytosol] + H+ [cytosol]

21. beta-glucuronidase reaction product export 2-hydroxy-atorvastatin-acid / ortho-hydroxy-atorvastatin acid, periplasmatic
   2-hydroxy-atorvastatin-acid / ortho-hydroxy-atorvastatin acid [cytosol] -> 2-hydroxy-atorvastatin-acid / ortho-hydroxy-atorvastatin acid [periplasm]

22. 2-hydroxy-atorvastatin-acid / ortho-hydroxy-atorvastatin acid diffusion extracellular to periplasm
   2-hydroxy-atorvastatin-acid / ortho-hydroxy-atorvastatin acid [extracellular space] <-> 2-hydroxy-atorvastatin-acid / ortho-hydroxy-atorvastatin acid [periplasm]

23. 2-hydroxy-atorvastatin-lactone-glucuronide diffusion extracellular to periplasm
   2-hydroxy-atorvastatin-lactone-glucuronide [extracellular space] <-> 2-hydroxy-atorvastatin-lactone-glucuronide [periplasm]

24. Glucuronate transport in via proton symport 2-hydroxy-atorvastatin-lactone-glucuronide, periplasmatic
   2-hydroxy-atorvastatin-lactone-glucuronide [periplasm] + H+ [periplasm] -> 2-hydroxy-atorvastatin-lactone-glucuronide [cytosol] + H+ [cytosol]

25. beta-glucuronidase reaction product export 2-hydroxy-atorvastatin-lactone / ortho-hydroxy-atorvastatin lactone, periplasmatic
   2-hydroxy-atorvastatin-lactone / ortho-hydroxy-atorvastatin lactone [cytosol] -> 2-hydroxy-atorvastatin-lactone / ortho-hydroxy-atorvastatin lactone [periplasm]

26. 2-hydroxy-atorvastatin-lactone / ortho-hydroxy-atorvastatin lactone diffusion extracellular to periplasm
   2-hydroxy-atorvastatin-lactone / ortho-hydroxy-atorvastatin lactone [extracellular space] <-> 2-hydroxy-atorvastatin-lactone / ortho-hydroxy-atorvastatin lactone [periplasm]

27. 2-hydroxy S-ibuprofen-glucuronide diffusion extracellular to periplasm
   2-hydroxy S-ibuprofen-glucuronide [extracellular space] <-> 2-hydroxy S-ibuprofen-glucuronide [periplasm]

28. Glucuronate transport in via proton symport (in),2-hydroxy S-ibuprofen-glucuronide, periplasmatic
   2-hydroxy S-ibuprofen-glucuronide [periplasm] + H+ [periplasm] -> 2-hydroxy S-ibuprofen-glucuronide [cytosol] + H+ [cytosol]

29. beta-glucuronidase reaction product export,2-hydroxy-S-ibuprofen, periplasmatic
   2-hydroxy-S-ibuprofen [cytosol] -> 2-hydroxy-S-ibuprofen [periplasm]

30. 2-hydroxy-S-ibuprofen diffusion extracellular to periplasm
   2-hydroxy-S-ibuprofen [extracellular space] <-> 2-hydroxy-S-ibuprofen [periplasm]

31. 2-Hydroxyphenylacetate diffusion extracellular to periplasm
   2-Hydroxyphenylacetate [extracellular space] <-> 2-Hydroxyphenylacetate [periplasm]

32. 2-Hydroxyphenylacetate transport in via proton symport reversible, periplasmatic
   2-Hydroxyphenylacetate [periplasm] + H+ [periplasm] <-> 2-Hydroxyphenylacetate [cytosol] + H+ [cytosol]

33. 2-Oxobutanoate diffusion extracellular to periplasm
   2-Oxobutanoate [extracellular space] <-> 2-Oxobutanoate [periplasm]

34. 2-Oxobutanoate transport via proton symport, reversible, periplasmatic
   2-Oxobutanoate [periplasm] + H+ [periplasm] <-> 2-Oxobutanoate [cytosol] + H+ [cytosol]

35. 2-Hydroxy Carbamazepine Glucuronide diffusion extracellular to periplasm
   2-Hydroxy Carbamazepine Glucuronide [extracellular space] <-> 2-Hydroxy Carbamazepine Glucuronide [periplasm]

36. Glucuronate transport in via proton symport 2-Hydroxy Carbamazepine Glucuronide, periplasmatic
   2-Hydroxy Carbamazepine Glucuronide [periplasm] + H+ [periplasm] -> 2-Hydroxy Carbamazepine Glucuronide [cytosol] + H+ [cytosol]

37. beta-glucuronidase reaction product export 2-Hydroxycarbamazepine, periplasmatic
   2-Hydroxycarbamazepine [cytosol] -> 2-Hydroxycarbamazepine [periplasm]

38. 2-Hydroxycarbamazepine diffusion extracellular to periplasm
   2-Hydroxycarbamazepine [extracellular space] <-> 2-Hydroxycarbamazepine [periplasm]

39. 2-Hydroxymetronidazole Glucuronide diffusion extracellular to periplasm
   2-Hydroxymetronidazole Glucuronide [extracellular space] <-> 2-Hydroxymetronidazole Glucuronide [periplasm]

40. Glucuronate transport in via proton symport 2-Hydroxymetronidazole Glucuronide, periplasmatic
   2-Hydroxymetronidazole Glucuronide [periplasm] + H+ [periplasm] -> 2-Hydroxymetronidazole Glucuronide [cytosol] + H+ [cytosol]

41. beta-glucuronidase reaction product export 2-Hydroxymetronidazole, periplasmatic
   2-Hydroxymetronidazole [cytosol] -> 2-Hydroxymetronidazole [periplasm]

42. 2-Hydroxymetronidazole diffusion extracellular to periplasm
   2-Hydroxymetronidazole [extracellular space] <-> 2-Hydroxymetronidazole [periplasm]

43. (3,4-dihydroxyphenyl)acetate diffusion extracellular to periplasm
   (3,4-dihydroxyphenyl)acetate [extracellular space] <-> (3,4-dihydroxyphenyl)acetate [periplasm]

44. (3,4-dihydroxyphenyl)acetate transport in via proton symport reversible, periplasmatic
   (3,4-dihydroxyphenyl)acetate [periplasm] + H+ [periplasm] <-> (3,4-dihydroxyphenyl)acetate [cytosol] + H+ [cytosol]

45. L-dopa diffusion extracellular to periplasm
   L-dopa [extracellular space] <-> L-dopa [periplasm]

46. L-Dopa/Dopamine antiport, periplasmatic
   L-dopa [periplasm] + Dopamine [cytosol] <-> L-dopa [cytosol] + Dopamine [periplasm]

47. Dopamine diffusion extracellular to periplasm
   Dopamine [extracellular space] <-> Dopamine [periplasm]

48. 3-hydroxy S-ibuprofen-glucuronide diffusion extracellular to periplasm
   3-hydroxy S-ibuprofen-glucuronide [extracellular space] <-> 3-hydroxy S-ibuprofen-glucuronide [periplasm]

49. Glucuronate transport in via proton symport (in),3-hydroxy S-ibuprofen-glucuronide, periplasmatic
   3-hydroxy S-ibuprofen-glucuronide [periplasm] + H+ [periplasm] -> 3-hydroxy S-ibuprofen-glucuronide [cytosol] + H+ [cytosol]

50. beta-glucuronidase reaction product export,3-hydroxy S-ibuprofen, periplasmatic
   3-hydroxy S-ibuprofen [cytosol] -> 3-hydroxy S-ibuprofen [periplasm]

51. 3-hydroxy S-ibuprofen diffusion extracellular to periplasm
   3-hydroxy S-ibuprofen [extracellular space] <-> 3-hydroxy S-ibuprofen [periplasm]

52. 3-Hydroxyphenylacetate diffusion extracellular to periplasm
   3-Hydroxyphenylacetate [extracellular space] <-> 3-Hydroxyphenylacetate [periplasm]

53. 3-Hydroxyphenylacetate transport in via proton symport reversible, periplasmatic
   3-Hydroxyphenylacetate [periplasm] + H+ [periplasm] <-> 3-Hydroxyphenylacetate [cytosol] + H+ [cytosol]

54. beta-glucuronidase reaction product export 3-methoxy-acetaminophen, periplasmatic
   3-methoxy-acetaminophen [cytosol] -> 3-methoxy-acetaminophen [periplasm]

55. 3-methoxy-acetaminophen diffusion extracellular to periplasm
   3-methoxy-acetaminophen [extracellular space] <-> 3-methoxy-acetaminophen [periplasm]

56. 3-Hydroxy Carbamazepine Glucuronide diffusion extracellular to periplasm
   3-Hydroxy Carbamazepine Glucuronide [extracellular space] <-> 3-Hydroxy Carbamazepine Glucuronide [periplasm]

57. Glucuronate transport in via proton symport 3-Hydroxy Carbamazepine Glucuronide, periplasmatic
   3-Hydroxy Carbamazepine Glucuronide [periplasm] + H+ [periplasm] -> 3-Hydroxy Carbamazepine Glucuronide [cytosol] + H+ [cytosol]

58. beta-glucuronidase reaction product export 3-Hydroxycarbamazepine, periplasmatic
   3-Hydroxycarbamazepine [cytosol] -> 3-Hydroxycarbamazepine [periplasm]

59. 3-Hydroxycarbamazepine diffusion extracellular to periplasm
   3-Hydroxycarbamazepine [extracellular space] <-> 3-Hydroxycarbamazepine [periplasm]

60. 3-Hydroxydesloratadine Glucuronide diffusion extracellular to periplasm
   3-Hydroxydesloratadine Glucuronide [extracellular space] <-> 3-Hydroxydesloratadine Glucuronide [periplasm]

61. Glucuronate transport in via proton symport 3-Hydroxydesloratadine Glucuronide, periplasmatic
   3-Hydroxydesloratadine Glucuronide [periplasm] + H+ [periplasm] -> 3-Hydroxydesloratadine Glucuronide [cytosol] + H+ [cytosol]

62. beta-glucuronidase reaction product export 3-Hydroxydesloratadine, periplasmatic
   3-Hydroxydesloratadine [cytosol] -> 3-Hydroxydesloratadine [periplasm]

63. 3-Hydroxydesloratadine diffusion extracellular to periplasm
   3-Hydroxydesloratadine [extracellular space] <-> 3-Hydroxydesloratadine [periplasm]

64. 3-Hydroxy N-Desethylamiodarone Glucuronide (3-Hydroxy_MDEA_Glc) (M15) diffusion extracellular to periplasm
   3-Hydroxy N-Desethylamiodarone Glucuronide (3-Hydroxy_MDEA_Glc) (M15) [extracellular space] <-> 3-Hydroxy N-Desethylamiodarone Glucuronide (3-Hydroxy_MDEA_Glc) (M15) [periplasm]

65. Glucuronate transport in via proton symport 3-Hydroxy N-Desethylamiodarone Glucuronide (3-Hydroxy_MDEA_Glc) (M15), periplasmatic
   3-Hydroxy N-Desethylamiodarone Glucuronide (3-Hydroxy_MDEA_Glc) (M15) [periplasm] + H+ [periplasm] -> 3-Hydroxy N-Desethylamiodarone Glucuronide (3-Hydroxy_MDEA_Glc) (M15) [cytosol] + H+ [cytosol]

66. beta-glucuronidase reaction product export 3-Hydroxy N-Desethylamiodarone (3-Hydroxy_MDEA) (M8), periplasmatic
   3-Hydroxy N-Desethylamiodarone (3-Hydroxy_MDEA) (M8) [cytosol] -> 3-Hydroxy N-Desethylamiodarone (3-Hydroxy_MDEA) (M8) [periplasm]

67. 3-Hydroxy N-Desethylamiodarone (3-Hydroxy_MDEA) (M8) diffusion extracellular to periplasm
   3-Hydroxy N-Desethylamiodarone (3-Hydroxy_MDEA) (M8) [extracellular space] <-> 3-Hydroxy N-Desethylamiodarone (3-Hydroxy_MDEA) (M8) [periplasm]

68. 3-Hydroxymorphinan O-Glucuronide diffusion extracellular to periplasm
   3-Hydroxymorphinan O-Glucuronide [extracellular space] <-> 3-Hydroxymorphinan O-Glucuronide [periplasm]

69. Glucuronate transport in via proton symport 3-Hydroxymorphinan O-Glucuronide, periplasmatic
   3-Hydroxymorphinan O-Glucuronide [periplasm] + H+ [periplasm] -> 3-Hydroxymorphinan O-Glucuronide [cytosol] + H+ [cytosol]

70. beta-glucuronidase reaction product export 3-Hydroxymorphinan, periplasmatic
   3-Hydroxymorphinan [cytosol] -> 3-Hydroxymorphinan [periplasm]

71. 3-Hydroxymorphinan diffusion extracellular to periplasm
   3-Hydroxymorphinan [extracellular space] <-> 3-Hydroxymorphinan [periplasm]

72. 4-Aminobutanoate diffusion extracellular to periplasm
   4-Aminobutanoate [extracellular space] <-> 4-Aminobutanoate [periplasm]

73. 4-aminobutyrate reversible transport in via proton symport, irreversible, periplasmatic
   4-Aminobutanoate [periplasm] + H+ [periplasm] -> 4-Aminobutanoate [cytosol] + H+ [cytosol]

74. 4-aminobutyrate/glutamate antiport, periplasmatic
   4-Aminobutanoate [cytosol] + L-glutamate [periplasm] <-> 4-Aminobutanoate [periplasm] + L-glutamate [cytosol]

75. 4-Aminobenzoate diffusion extracellular to periplasm
   4-Aminobenzoate [extracellular space] <-> 4-Aminobenzoate [periplasm]

76. 4-aminobenzoic acid transport via proton symport, periplasmatic
   4-Aminobenzoate [periplasm] + H+ [periplasm] -> 4-Aminobenzoate [cytosol] + H+ [cytosol]

77. 4-Dehydroxytempol 1-O-Glucuronide diffusion extracellular to periplasm
   4-Dehydroxytempol 1-O-Glucuronide [extracellular space] <-> 4-Dehydroxytempol 1-O-Glucuronide [periplasm]

78. Glucuronate transport in via proton symport 4-Dehydroxytempol 1-O-Glucuronide, periplasmatic
   4-Dehydroxytempol 1-O-Glucuronide [periplasm] + H+ [periplasm] -> 4-Dehydroxytempol 1-O-Glucuronide [cytosol] + H+ [cytosol]

79. beta-glucuronidase reaction product export 4-Dehydroxytempol, periplasmatic
   4-Dehydroxytempol [cytosol] -> 4-Dehydroxytempol [periplasm]

80. 4-Dehydroxytempol diffusion extracellular to periplasm
   4-Dehydroxytempol [extracellular space] <-> 4-Dehydroxytempol [periplasm]

81. 4-OH-midazolam-glucuronide diffusion extracellular to periplasm
   4-OH-midazolam-glucuronide [extracellular space] <-> 4-OH-midazolam-glucuronide [periplasm]

82. Glucuronate transport in via proton symport 4-OH-midazolam-glucuronide, periplasmatic
   4-OH-midazolam-glucuronide [periplasm] + H+ [periplasm] -> 4-OH-midazolam-glucuronide [cytosol] + H+ [cytosol]

83. beta-glucuronidase reaction product export 4-OH-midazolam, periplasmatic
   4-OH-midazolam [cytosol] -> 4-OH-midazolam [periplasm]

84. 4-OH-midazolam diffusion extracellular to periplasm
   4-OH-midazolam [extracellular space] <-> 4-OH-midazolam [periplasm]

85. 4-Hydroxydiclofenac Glucuronide diffusion extracellular to periplasm
   4-Hydroxydiclofenac Glucuronide [extracellular space] <-> 4-Hydroxydiclofenac Glucuronide [periplasm]

86. Glucuronate transport in via proton symport 4-Hydroxydiclofenac Glucuronide, periplasmatic
   4-Hydroxydiclofenac Glucuronide [periplasm] + H+ [periplasm] -> 4-Hydroxydiclofenac Glucuronide [cytosol] + H+ [cytosol]

87. beta-glucuronidase reaction product export 4-Hydroxydiclofenac, periplasmatic
   4-Hydroxydiclofenac [cytosol] -> 4-Hydroxydiclofenac [periplasm]

88. 4-Hydroxydiclofenac diffusion extracellular to periplasm
   4-Hydroxydiclofenac [extracellular space] <-> 4-Hydroxydiclofenac [periplasm]

89. 4-Hydroxybenzyl Ketoprofen Glucuronide diffusion extracellular to periplasm
   4-Hydroxybenzyl Ketoprofen Glucuronide [extracellular space] <-> 4-Hydroxybenzyl Ketoprofen Glucuronide [periplasm]

90. Glucuronate transport in via proton symport 4-Hydroxybenzyl Ketoprofen Glucuronide, periplasmatic
   4-Hydroxybenzyl Ketoprofen Glucuronide [periplasm] + H+ [periplasm] -> 4-Hydroxybenzyl Ketoprofen Glucuronide [cytosol] + H+ [cytosol]

91. beta-glucuronidase reaction product export 4-Hydroxybenzyl Ketoprofen, periplasmatic
   4-Hydroxybenzyl Ketoprofen [cytosol] -> 4-Hydroxybenzyl Ketoprofen [periplasm]

92. 4-Hydroxybenzyl Ketoprofen diffusion extracellular to periplasm
   4-Hydroxybenzyl Ketoprofen [extracellular space] <-> 4-Hydroxybenzyl Ketoprofen [periplasm]

93. 4-Hydroxy Levamisole Glucuronide diffusion extracellular to periplasm
   4-Hydroxy Levamisole Glucuronide [extracellular space] <-> 4-Hydroxy Levamisole Glucuronide [periplasm]

94. Glucuronate transport in via proton symport 4-Hydroxy Levamisole Glucuronide, periplasmatic
   4-Hydroxy Levamisole Glucuronide [periplasm] + H+ [periplasm] -> 4-Hydroxy Levamisole Glucuronide [cytosol] + H+ [cytosol]

95. beta-glucuronidase reaction product export 4-Hydroxy Levamisole (M1), periplasmatic
   4-Hydroxy Levamisole (M1) [cytosol] -> 4-Hydroxy Levamisole (M1) [periplasm]

96. 4-Hydroxy Levamisole (M1) diffusion extracellular to periplasm
   4-Hydroxy Levamisole (M1) [extracellular space] <-> 4-Hydroxy Levamisole (M1) [periplasm]

97. 4-Hydroxymethamphetamine Glucuronide diffusion extracellular to periplasm
   4-Hydroxymethamphetamine Glucuronide [extracellular space] <-> 4-Hydroxymethamphetamine Glucuronide [periplasm]

98. Glucuronate transport in via proton symport 4-Hydroxymethamphetamine Glucuronide, periplasmatic
   4-Hydroxymethamphetamine Glucuronide [periplasm] + H+ [periplasm] -> 4-Hydroxymethamphetamine Glucuronide [cytosol] + H+ [cytosol]

99. beta-glucuronidase reaction product export 4-Hydroxymethamphetamine, periplasmatic
   4-Hydroxymethamphetamine [cytosol] -> 4-Hydroxymethamphetamine [periplasm]

100. 4-Hydroxymethamphetamine diffusion extracellular to periplasm
   4-Hydroxymethamphetamine [extracellular space] <-> 4-Hydroxymethamphetamine [periplasm]

101. 4-Hydroxypropranolol Glucuronide diffusion extracellular to periplasm
   4-Hydroxypropranolol Glucuronide [extracellular space] <-> 4-Hydroxypropranolol Glucuronide [periplasm]

102. Glucuronate transport in via proton symport 4-Hydroxypropranolol Glucuronide, periplasmatic
   4-Hydroxypropranolol Glucuronide [periplasm] + H+ [periplasm] -> 4-Hydroxypropranolol Glucuronide [cytosol] + H+ [cytosol]

103. beta-glucuronidase reaction product export 4-Hydroxypropanolol, periplasmatic
   4-Hydroxypropanolol [cytosol] -> 4-Hydroxypropanolol [periplasm]

104. 4-Hydroxypropanolol diffusion extracellular to periplasm
   4-Hydroxypropanolol [extracellular space] <-> 4-Hydroxypropanolol [periplasm]

105. 4-Hydroxy Triazolam Glucuronide diffusion extracellular to periplasm
   4-Hydroxy Triazolam Glucuronide [extracellular space] <-> 4-Hydroxy Triazolam Glucuronide [periplasm]

106. Glucuronate transport in via proton symport 4-Hydroxy Triazolam Glucuronide, periplasmatic
   4-Hydroxy Triazolam Glucuronide [periplasm] + H+ [periplasm] -> 4-Hydroxy Triazolam Glucuronide [cytosol] + H+ [cytosol]

107. beta-glucuronidase reaction product export 4-Hydroxytriazolam, periplasmatic
   4-Hydroxytriazolam [cytosol] -> 4-Hydroxytriazolam [periplasm]

108. 4-Hydroxytriazolam diffusion extracellular to periplasm
   4-Hydroxytriazolam [extracellular space] <-> 4-Hydroxytriazolam [periplasm]

109. 4-Hydroxyvoriconazole Glucuronide diffusion extracellular to periplasm
   4-Hydroxyvoriconazole Glucuronide [extracellular space] <-> 4-Hydroxyvoriconazole Glucuronide [periplasm]

110. Glucuronate transport in via proton symport 4-Hydroxyvoriconazole Glucuronide, periplasmatic
   4-Hydroxyvoriconazole Glucuronide [periplasm] + H+ [periplasm] -> 4-Hydroxyvoriconazole Glucuronide [cytosol] + H+ [cytosol]

111. beta-glucuronidase reaction product export 4-Hydroxyvoriconazole, periplasmatic
   4-Hydroxyvoriconazole [cytosol] -> 4-Hydroxyvoriconazole [periplasm]

112. 4-Hydroxyvoriconazole diffusion extracellular to periplasm
   4-Hydroxyvoriconazole [extracellular space] <-> 4-Hydroxyvoriconazole [periplasm]

113. 5-aminosalicylic acid (Mesalamine) diffusion extracellular to periplasm
   5-Aminosalicylic Acid (Mesalamine) [extracellular space] <-> 5-Aminosalicylic Acid (Mesalamine) [periplasm]

114. 5-aminosalicylic acid permease, periplasmatic
   5-Aminosalicylic Acid (Mesalamine) [periplasm] <-> 5-Aminosalicylic Acid (Mesalamine) [cytosol]

115. 5-Fluorouracil diffusion extracellular to periplasm
   5-Fluorouracil [extracellular space] <-> 5-Fluorouracil [periplasm]

116. 5-Fluorouracil transport via Faciliated Diffusion, periplasmatic
   5-Fluorouracil [periplasm] <-> 5-Fluorouracil [cytosol]

117. 5-Methyltetrahydrofolate diffusion extracellular to periplasm
   5-Methyltetrahydrofolate [extracellular space] <-> 5-Methyltetrahydrofolate [periplasm]

118. 5-hydroxy-fluvastatin-glucuronide diffusion extracellular to periplasm
   5-hydroxy-fluvastatin-glucuronide [extracellular space] <-> 5-hydroxy-fluvastatin-glucuronide [periplasm]

119. Glucuronate transport in via proton symport 5-hydroxy-fluvastatin-glucuronide, periplasmatic
   5-hydroxy-fluvastatin-glucuronide [periplasm] + H+ [periplasm] -> 5-hydroxy-fluvastatin-glucuronide [cytosol] + H+ [cytosol]

120. beta-glucuronidase reaction product export 5-hydroxy-fluvastatin, periplasmatic
   5-hydroxy-fluvastatin [cytosol] -> 5-hydroxy-fluvastatin [periplasm]

121. 5-hydroxy-fluvastatin diffusion extracellular to periplasm
   5-hydroxy-fluvastatin [extracellular space] <-> 5-hydroxy-fluvastatin [periplasm]

122. 5-Hydroxy-Sulfapyridine-O-Glucuronide diffusion extracellular to periplasm
   5-Hydroxy-Sulfapyridine-O-Glucuronide [extracellular space] <-> 5-Hydroxy-Sulfapyridine-O-Glucuronide [periplasm]

123. Glucuronate transport in via proton symport 5-Hydroxy-Sulfapyridine-O-Glucuronide, periplasmatic
   5-Hydroxy-Sulfapyridine-O-Glucuronide [periplasm] + H+ [periplasm] -> 5-Hydroxy-Sulfapyridine-O-Glucuronide [cytosol] + H+ [cytosol]

124. beta-glucuronidase reaction product export 5-Hydroxy-Sulfapyridine, periplasmatic
   5-Hydroxy-Sulfapyridine [cytosol] -> 5-Hydroxy-Sulfapyridine [periplasm]

125. 5-Hydroxy-Sulfapyridine diffusion extracellular to periplasm
   5-Hydroxy-Sulfapyridine [extracellular space] <-> 5-Hydroxy-Sulfapyridine [periplasm]

126. 6-beta-OH-gliclazide-glucuronide diffusion extracellular to periplasm
   6-beta-OH-gliclazide-glucuronide [extracellular space] <-> 6-beta-OH-gliclazide-glucuronide [periplasm]

127. Glucuronate transport in via proton symport 6-beta-OH-gliclazide-glucuronide, periplasmatic
   6-beta-OH-gliclazide-glucuronide [periplasm] + H+ [periplasm] -> 6-beta-OH-gliclazide-glucuronide [cytosol] + H+ [cytosol]

128. beta-glucuronidase reaction product export 6-beta-OH-gliclazide, periplasmatic
   6-beta-OH-gliclazide [cytosol] -> 6-beta-OH-gliclazide [periplasm]

129. 6-beta-OH-gliclazide diffusion extracellular to periplasm
   6-beta-OH-gliclazide [extracellular space] <-> 6-beta-OH-gliclazide [periplasm]

130. 6-hydroxy-fluvastatin-glucuronide diffusion extracellular to periplasm
   6-hydroxy-fluvastatin-glucuronide [extracellular space] <-> 6-hydroxy-fluvastatin-glucuronide [periplasm]

131. Glucuronate transport in via proton symport 6-hydroxy-fluvastatin-glucuronide, periplasmatic
   6-hydroxy-fluvastatin-glucuronide [periplasm] + H+ [periplasm] -> 6-hydroxy-fluvastatin-glucuronide [cytosol] + H+ [cytosol]

132. beta-glucuronidase reaction product export 6-hydroxy-fluvastatin, periplasmatic
   6-hydroxy-fluvastatin [cytosol] -> 6-hydroxy-fluvastatin [periplasm]

133. 6-hydroxy-fluvastatin diffusion extracellular to periplasm
   6-hydroxy-fluvastatin [extracellular space] <-> 6-hydroxy-fluvastatin [periplasm]

134. 7-Aminoclonazepam diffusion extracellular to periplasm
   7-Aminoclonazepam [extracellular space] <-> 7-Aminoclonazepam [periplasm]

135. 7-beta-OH-gliclazide-glucuronide diffusion extracellular to periplasm
   7-beta-OH-gliclazide-glucuronide [extracellular space] <-> 7-beta-OH-gliclazide-glucuronide [periplasm]

136. Glucuronate transport in via proton symport (in),7-beta-OH-gliclazide-glucuronide, periplasmatic
   7-beta-OH-gliclazide-glucuronide [periplasm] + H+ [periplasm] -> 7-beta-OH-gliclazide-glucuronide [cytosol] + H+ [cytosol]

137. beta-glucuronidase reaction product export,7-beta-OH-gliclazide, periplasmatic
   7-beta-OH-gliclazide [cytosol] -> 7-beta-OH-gliclazide [periplasm]

138. 7-beta-OH-gliclazide diffusion extracellular to periplasm
   7-beta-OH-gliclazide [extracellular space] <-> 7-beta-OH-gliclazide [periplasm]

139. 7-Dehydrochenodeoxycholate diffusion extracellular to periplasm
   7-Dehydrochenodeoxycholate [extracellular space] <-> 7-Dehydrochenodeoxycholate [periplasm]

140. 3alpha,12alpha-Dihydroxy-7-oxo-5beta-cholanate diffusion extracellular to periplasm
   3alpha,12alpha-Dihydroxy-7-oxo-5beta-cholanate [extracellular space] <-> 3alpha,12alpha-Dihydroxy-7-oxo-5beta-cholanate [periplasm]

141. Bile acid transport, 7-Dehydrocholate, periplasmatic
   3alpha,12alpha-Dihydroxy-7-oxo-5beta-cholanate [periplasm] + H+ [periplasm] <-> 3alpha,12alpha-Dihydroxy-7-oxo-5beta-cholanate [cytosol] + H+ [cytosol]

142. 7-hydroxy-Efavirenz Glucuronide diffusion extracellular to periplasm
   7-hydroxy-Efavirenz Glucuronide [extracellular space] <-> 7-hydroxy-Efavirenz Glucuronide [periplasm]

143. Glucuronate transport in via proton symport 7-hydroxy-Efavirenz Glucuronide, periplasmatic
   7-hydroxy-Efavirenz Glucuronide [periplasm] + H+ [periplasm] -> 7-hydroxy-Efavirenz Glucuronide [cytosol] + H+ [cytosol]

144. beta-glucuronidase reaction product export 7-hydroxy-Efavirenz, periplasmatic
   7-hydroxy-Efavirenz [cytosol] -> 7-hydroxy-Efavirenz [periplasm]

145. 7-hydroxy-Efavirenz diffusion extracellular to periplasm
   7-hydroxy-Efavirenz [extracellular space] <-> 7-hydroxy-Efavirenz [periplasm]

146. 8,14-Dihydroxyefavirenz Glucuronide diffusion extracellular to periplasm
   8,14-Dihydroxyefavirenz Glucuronide [extracellular space] <-> 8,14-Dihydroxyefavirenz Glucuronide [periplasm]

147. Glucuronate transport in via proton symport 8 14-Dihydroxyefavirenz Glucuronide, periplasmatic
   8,14-Dihydroxyefavirenz Glucuronide [periplasm] + H+ [periplasm] -> 8,14-Dihydroxyefavirenz Glucuronide [cytosol] + H+ [cytosol]

148. beta-glucuronidase reaction product export 8 14-Dihydroxyefavirenz, periplasmatic
   8,14-Dihydroxyefavirenz [cytosol] -> 8,14-Dihydroxyefavirenz [periplasm]

149. 8,14-Dihydroxyefavirenz diffusion extracellular to periplasm
   8,14-Dihydroxyefavirenz [extracellular space] <-> 8,14-Dihydroxyefavirenz [periplasm]

150. 8-hydroxy-Efavirenz Glucuronide diffusion extracellular to periplasm
   8-hydroxy-Efavirenz Glucuronide [extracellular space] <-> 8-hydroxy-Efavirenz Glucuronide [periplasm]

151. Glucuronate transport in via proton symport 8-hydroxy-Efavirenz Glucuronide, periplasmatic
   8-hydroxy-Efavirenz Glucuronide [periplasm] + H+ [periplasm] -> 8-hydroxy-Efavirenz Glucuronide [cytosol] + H+ [cytosol]

152. beta-glucuronidase reaction product export 8-hydroxy-Efavirenz, periplasmatic
   8-hydroxy-Efavirenz [cytosol] -> 8-hydroxy-Efavirenz [periplasm]

153. 8-hydroxy-Efavirenz diffusion extracellular to periplasm
   8-hydroxy-Efavirenz [extracellular space] <-> 8-hydroxy-Efavirenz [periplasm]

154. N-Acetyl-5-Aminosalicylic Acid permease, periplasmatic
   N-Acetyl-5-Aminosalicylic Acid [cytosol] <-> N-Acetyl-5-Aminosalicylic Acid [periplasm]

155. N-Acetyl-5-Aminosalicylic Acid diffusion extracellular to periplasm
   N-Acetyl-5-Aminosalicylic Acid [extracellular space] <-> N-Acetyl-5-Aminosalicylic Acid [periplasm]

156. acetaldehyde diffusion extracellular to periplasm
   Acetaldehyde [extracellular space] <-> Acetaldehyde [periplasm]

157. Acetaldehyde Reversible Transport, periplasmatic
   Acetaldehyde [periplasm] <-> Acetaldehyde [cytosol]

158. N-acetyl-D-glucosamine diffusion extracellular to periplasm
   N-acetyl-D-glucosamine [extracellular space] <-> N-acetyl-D-glucosamine [periplasm]

159. N-Acetyl-D-glucosamine transport via PEP:Pyr PTS, periplasmatic
   N-acetyl-D-glucosamine [periplasm] + Phosphoenolpyruvate [cytosol] -> N-acetyl-D-glucosamine 6-phosphate(2-) [cytosol] + Pyruvate [cytosol]

160. N-Acetylisoniazid permease, periplasmatic
   N-Acetylisoniazid [cytosol] <-> N-Acetylisoniazid [periplasm]

161. N-Acetylisoniazid diffusion extracellular to periplasm
   N-Acetylisoniazid [extracellular space] <-> N-Acetylisoniazid [periplasm]

162. Acetaminophen glucuronide diffusion extracellular to periplasm
   Acetaminophen glucuronide [extracellular space] <-> Acetaminophen glucuronide [periplasm]

163. Glucuronate transport in via proton symport Acetaminophen glucuronide, periplasmatic
   Acetaminophen glucuronide [periplasm] + H+ [periplasm] -> Acetaminophen glucuronide [cytosol] + H+ [cytosol]

164. Acetaminophen Glucuronide diffusion extracellular to periplasm
   Acetaminophen Glucuronide [extracellular space] <-> Acetaminophen Glucuronide [periplasm]

165. Glucuronate transport in via proton symport Acetaminophen Glucuronide, periplasmatic
   Acetaminophen Glucuronide [periplasm] + H+ [periplasm] -> Acetaminophen Glucuronide [cytosol] + H+ [cytosol]

166. beta-glucuronidase reaction product export Acetaminophen, periplasmatic
   acetaminophen/ paracetamol [cytosol] -> acetaminophen/ paracetamol [periplasm]

167. acetaminophen/ paracetamol diffusion extracellular to periplasm
   acetaminophen/ paracetamol [extracellular space] <-> acetaminophen/ paracetamol [periplasm]

168. Acetyl 4-Aminobenzoylglycine Glucuronide diffusion extracellular to periplasm
   Acetyl 4-Aminobenzoylglycine Glucuronide [extracellular space] <-> Acetyl 4-Aminobenzoylglycine Glucuronide [periplasm]

169. Glucuronate transport in via proton symport Acetyl 4-Aminobenzoylglycine Glucuronide, periplasmatic
   Acetyl 4-Aminobenzoylglycine Glucuronide [periplasm] + H+ [periplasm] -> Acetyl 4-Aminobenzoylglycine Glucuronide [cytosol] + H+ [cytosol]

170. beta-glucuronidase reaction product export Acetyl 4-Aminobenzoylglycine, periplasmatic
   Acetyl 4-Aminobenzoylglycine [cytosol] -> Acetyl 4-Aminobenzoylglycine [periplasm]

171. Acetyl 4-Aminobenzoylglycine diffusion extracellular to periplasm
   Acetyl 4-Aminobenzoylglycine [extracellular space] <-> Acetyl 4-Aminobenzoylglycine [periplasm]

172. acetate diffusion extracellular to periplasm
   Acetate [extracellular space] <-> Acetate [periplasm]

173. acetate transporter, periplasmatic
   Acetate [periplasm] <-> Acetate [cytosol]

174. Adenosine diffusion extracellular to periplasm
   Adenosine [extracellular space] <-> Adenosine [periplasm]

175. Adenosine Transport Cnt3, periplasmatic
   Adenosine [periplasm] + H+ [periplasm] <-> Adenosine [cytosol] + H+ [cytosol]

176. Adenosylcobalamin diffusion extracellular to periplasm
   Adenosylcobalamin [extracellular space] <-> Adenosylcobalamin [periplasm]

177. Adenosylcobalamin transport via ABC system, periplasmatic
   Adenosylcobalamin [periplasm] + ATP [cytosol] + H2O [cytosol] -> Adenosylcobalamin [cytosol] + ADP [cytosol] + H+ [cytosol] + phosphate [cytosol]

178. Release of B12 by SIMPle Diffusion, periplasmatic
   Adenosylcobalamin [cytosol] -> Adenosylcobalamin [periplasm]

179. 2-Oxoglutarate diffusion extracellular to periplasm
   2-Oxoglutarate [extracellular space] <-> 2-Oxoglutarate [periplasm]

180. 2-oxoglutarate reversible transport via symport, periplasmatic
   2-Oxoglutarate [periplasm] + H+ [periplasm] <-> 2-Oxoglutarate [cytosol] + H+ [cytosol]

181. L-alanyl-L-aspartate diffusion extracellular to periplasm
   L-alanyl-L-aspartate [extracellular space] <-> L-alanyl-L-aspartate [periplasm]

182. L-alanyl-L-aspartate transport via ABC system, periplasmatic
   L-alanyl-L-aspartate [periplasm] + ATP [cytosol] + H2O [cytosol] -> ADP [cytosol] + L-alanyl-L-aspartate [cytosol] + H+ [cytosol] + phosphate [cytosol]

183. L-alanyl-L-glutamine diffusion extracellular to periplasm
   L-alanyl-L-glutamine [extracellular space] <-> L-alanyl-L-glutamine [periplasm]

184. L-alanyl-L-glutamine transport via ABC system, periplasmatic
   L-alanyl-L-glutamine [periplasm] + ATP [cytosol] + H2O [cytosol] -> ADP [cytosol] + L-alanyl-L-glutamine [cytosol] + H+ [cytosol] + phosphate [cytosol]

185. L-alanyl-L-glutamate diffusion extracellular to periplasm
   L-alanyl-L-glutamate [extracellular space] <-> L-alanyl-L-glutamate [periplasm]

186. L-alanyl-L-glutamate transport via ABC system, periplasmatic
   L-alanyl-L-glutamate [periplasm] + ATP [cytosol] + H2O [cytosol] -> ADP [cytosol] + L-alanyl-L-glutamate [cytosol] + H+ [cytosol] + phosphate [cytosol]

187. L-alanylglycine diffusion extracellular to periplasm
   L-alanylglycine [extracellular space] <-> L-alanylglycine [periplasm]

188. L-alanylglycine transport via ABC system, periplasmatic
   L-alanylglycine [periplasm] + ATP [cytosol] + H2O [cytosol] -> ADP [cytosol] + L-alanylglycine [cytosol] + H+ [cytosol] + phosphate [cytosol]

189. L-alanyl-L-histidine diffusion extracellular to periplasm
   L-alanyl-L-histidine [extracellular space] <-> L-alanyl-L-histidine [periplasm]

190. L-alanyl-L-histidine transport via ABC system, periplasmatic
   L-alanyl-L-histidine [periplasm] + ATP [cytosol] + H2O [cytosol] -> ADP [cytosol] + L-alanyl-L-histidine [cytosol] + H+ [cytosol] + phosphate [cytosol]

191. L-alanyl-L-leucine diffusion extracellular to periplasm
   L-alanyl-L-leucine [extracellular space] <-> L-alanyl-L-leucine [periplasm]

192. L-alanyl-L-leucine transport via ABC system, periplasmatic
   L-alanyl-L-leucine [periplasm] + ATP [cytosol] + H2O [cytosol] -> ADP [cytosol] + L-alanyl-L-leucine [cytosol] + H+ [cytosol] + phosphate [cytosol]

193. L-alanyl-L-threonine diffusion extracellular to periplasm
   L-alanyl-L-threonine [extracellular space] <-> L-alanyl-L-threonine [periplasm]

194. L-alanyl-L-threonine transport via ABC system, periplasmatic
   L-alanyl-L-threonine [periplasm] + ATP [cytosol] + H2O [cytosol] -> ADP [cytosol] + L-alanyl-L-threonine [cytosol] + H+ [cytosol] + phosphate [cytosol]

195. D-alanine diffusion extracellular to periplasm
   D-alanine [extracellular space] <-> D-alanine [periplasm]

196. D-Alanine Transport via Proton Symport, periplasmatic
   D-alanine [periplasm] + H+ [periplasm] <-> D-alanine [cytosol] + H+ [cytosol]

197. L-alanine diffusion extracellular to periplasm
   L-alanine [extracellular space] <-> L-alanine [periplasm]

198. Transport of Alanine via Pat4, periplasmatic
   L-alanine [periplasm] <-> L-alanine [cytosol]

199. L-alanine transport in via proton symport, periplasmatic
   L-alanine [periplasm] + H+ [periplasm] -> L-alanine [cytosol] + H+ [cytosol]

200. Allantoin diffusion extracellular to periplasm
   Allantoin [extracellular space] <-> Allantoin [periplasm]

201. Allatoin transport in via proton symport, periplasmatic
   Allantoin [periplasm] + H+ [periplasm] <-> Allantoin [cytosol] + H+ [cytosol]

202. 4-Hydroxyalprazolam Glucuronide diffusion extracellular to periplasm
   4-Hydroxyalprazolam Glucuronide [extracellular space] <-> 4-Hydroxyalprazolam Glucuronide [periplasm]

203. Glucuronate transport in via proton symport 4-Hydroxyalprazolam Glucuronide, periplasmatic
   4-Hydroxyalprazolam Glucuronide [periplasm] + H+ [periplasm] -> 4-Hydroxyalprazolam Glucuronide [cytosol] + H+ [cytosol]

204. beta-glucuronidase reaction product export 4-Hydroxyalprazolam, periplasmatic
   4-Hydroxyalprazolam [cytosol] -> 4-Hydroxyalprazolam [periplasm]

205. 4-Hydroxyalprazolam diffusion extracellular to periplasm
   4-Hydroxyalprazolam [extracellular space] <-> 4-Hydroxyalprazolam [periplasm]

206. Alpha-Hydroxyalprazolam Glucuronide diffusion extracellular to periplasm
   Alpha-Hydroxyalprazolam Glucuronide [extracellular space] <-> Alpha-Hydroxyalprazolam Glucuronide [periplasm]

207. Glucuronate transport in via proton symport Alpha-Hydroxyalprazolam Glucuronide, periplasmatic
   Alpha-Hydroxyalprazolam Glucuronide [periplasm] + H+ [periplasm] -> Alpha-Hydroxyalprazolam Glucuronide [cytosol] + H+ [cytosol]

208. beta-glucuronidase reaction product export Alpha-Hydroxyalprazolam, periplasmatic
   Alpha-Hydroxyalprazolam [cytosol] -> Alpha-Hydroxyalprazolam [periplasm]

209. Alpha-Hydroxyalprazolam diffusion extracellular to periplasm
   Alpha-Hydroxyalprazolam [extracellular space] <-> Alpha-Hydroxyalprazolam [periplasm]

210. Desmethylalfentanil Glucuronide (AM14 Glucuronide) diffusion extracellular to periplasm
   Desmethylalfentanil Glucuronide (AM14 Glucuronide) [extracellular space] <-> Desmethylalfentanil Glucuronide (AM14 Glucuronide) [periplasm]

211. Glucuronate transport in via proton symport Desmethylalfentanil Glucuronide (AM14 Glucuronide), periplasmatic
   Desmethylalfentanil Glucuronide (AM14 Glucuronide) [periplasm] + H+ [periplasm] -> Desmethylalfentanil Glucuronide (AM14 Glucuronide) [cytosol] + H+ [cytosol]

212. beta-glucuronidase reaction product export Desmethylalfentanil (AM14), periplasmatic
   Desmethylalfentanil (AM14) [cytosol] -> Desmethylalfentanil (AM14) [periplasm]